Transport in Fusobacterium russii ATCC 25533 593A
Subsystem of EMBL GEMs Fusobacterium russii ATCC 25533 593A, a genome-scale metabolic model of Fusobacterium russii ATCC 25533 593A. It holds 65 reactions and 75 genes.
The model file names no subsystems; reactions are grouped by the subsystem or pathway that their identifiers have in BiGG, VMH, KEGG or MetaCyc, so a group may be only a fragment of its pathway.

reaction | equation | compartment | EC | gene rule | PMID
ACGApts: N-Acetyl-D-glucosamine transport via PEP:Pyr PTS | Phosphoenolpyruvate [cytosol] + N-Acetyl-D-glucosamine [extracellular space] -> N-Acetyl-D-glucosamine 6-phosphate [cytosol] + Pyruvate [cytosol] | several | - | WP_022818905.1 and WP_022818906.1 and WP_022819188.1 | -
ALAabc: L-alanine transport via ABC system | ATP [cytosol] + H2O [cytosol] + L-Alanine [extracellular space] -> ADP [cytosol] + L-Alanine [cytosol] + H+ [cytosol] + Phosphate [cytosol] | several | - | WP_022820316.1 and WP_022820317.1 and WP_022820318.1 and WP_022820319.1 and WP_022820320.1 | -
BALAt2r: Beta Alanine transport in via proton symport | Beta-Alanine [extracellular space] + H+ [extracellular space] -> Beta-Alanine [cytosol] + H+ [cytosol] | several | - | - | -
CA2abc1: Calcium efflux  via ABC system | ATP [cytosol] + Calcium [cytosol] + H2O [cytosol] -> ADP [cytosol] + H+ [cytosol] + Phosphate [cytosol] + Calcium [extracellular space] | several | 3.6.3, 3.6.3.8 | WP_022818720.1 | -
CD2abc1: Cadmium transport out via ABC system | ATP [cytosol] + Cadmium [cytosol] + H2O [cytosol] -> ADP [cytosol] + H+ [cytosol] + Phosphate [cytosol] + Cadmium [extracellular space] | several | 3.6.3.46 | WP_022819446.1 or WP_022820058.1 | -
CHLabc: Choline transport via ABC system | ATP [cytosol] + H2O [cytosol] + Choline [extracellular space] -> ADP [cytosol] + Choline [cytosol] + H+ [cytosol] + Phosphate [cytosol] | several | - | WP_022820346.1 and WP_022820347.1 | -
CMPt6: CMP transport inout via proton symport | CMP [extracellular space] + H+ [extracellular space] <-> CMP [cytosol] + H+ [cytosol] | several | - | - | -
CO2tpp_1: CO2 transport via diffusion ( cytosol to periplasm ) | CO2 [cytosol] -> CO2 [periplasm] | several | - | - | -
CRNabc: L-carnitine transport via ABC system | ATP [cytosol] + H2O [cytosol] + L-Carnitine [extracellular space] -> ADP [cytosol] + L-Carnitine [cytosol] + H+ [cytosol] + Phosphate [cytosol] | several | - | WP_022820346.1 and WP_022820347.1 | -
Cut1: Copper export via ATPase | ATP [cytosol] + Cu2+ [cytosol] + H2O [cytosol] -> ADP [cytosol] + H+ [cytosol] + Phosphate [cytosol] + Cu2+ [extracellular space] | several | 3.6.3.4 | WP_022820187.1 | -
CYSGLYt2ir: Cys Gly transport in via symport | Cys-Gly [extracellular space] + H+ [extracellular space] -> Cys-Gly [cytosol] + H+ [cytosol] | several | - | - | -
DALAt2r: D-alanine transport via proton symport | D-Alanine [extracellular space] + H+ [extracellular space] <-> D-Alanine [cytosol] + H+ [cytosol] | several | - | WP_022819245.1 or WP_022819740.1 | -
DSERt2: D-serine transport via proton symport | H+ [extracellular space] + D-Serine [extracellular space] <-> H+ [cytosol] + D-Serine [cytosol] | several | - | - | -
FE2abc: Iron (II) transport via ABC system | ATP [cytosol] + H2O [cytosol] + Fe2+ [extracellular space] -> ADP [cytosol] + Fe2+ [cytosol] + H+ [cytosol] + Phosphate [cytosol] | several | - | WP_022819783.1 | -
FE3abc: Iron (III) transport via ABC system | ATP [cytosol] + H2O [cytosol] + Fe3+ [extracellular space] -> ADP [cytosol] + Fe3+ [cytosol] + H+ [cytosol] + Phosphate [cytosol] | several | 3.6.3.30 | (WP_022818761.1 and WP_022819675.1 and WP_022819824.1) or (WP_022818761.1 and WP_022819675.1 and WP_026339008.1) or (WP_022818761.1 and WP_022819675.1 and WP_051080457.1) or (WP_022818761.1 and WP_022819824.1 and WP_022819825.1) or (WP_022818761.1 and WP_022819825.1 and WP_026339008.1) or (WP_022818761.1 and WP_022819825.1 and WP_051080457.1) or (WP_022819354.1 and WP_022820147.1 and WP_026338973.1) or (WP_022819675.1 and WP_022819676.1 and WP_022819824.1) or (WP_022819675.1 and WP_022819676.1 and WP_026339008.1) or (WP_022819675.1 and WP_022819676.1 and WP_051080457.1) or (WP_022819675.1 and WP_022819823.1 and WP_022819824.1) or (WP_022819675.1 and WP_022819823.1 and WP_026339008.1) or (WP_022819675.1 and WP_022819823.1 and WP_051080457.1) or (WP_022819675.1 and WP_022819824.1 and WP_022819826.1) or (WP_022819675.1 and WP_022819826.1 and WP_026339008.1) or (WP_022819675.1 and WP_022819826.1 and WP_051080457.1) or (WP_022819676.1 and WP_022819824.1 and WP_022819825.1) or (WP_022819676.1 and WP_022819825.1 and WP_026339008.1) or (WP_022819676.1 and WP_022819825.1 and WP_051080457.1) or (WP_022819823.1 and WP_022819824.1 and WP_022819825.1) or (WP_022819823.1 and WP_022819825.1 and WP_026339008.1) or (WP_022819823.1 and WP_022819825.1 and WP_051080457.1) or (WP_022819824.1 and WP_022819825.1 and WP_022819826.1) or (WP_022819825.1 and WP_022819826.1 and WP_026339008.1) or (WP_022819825.1 and WP_022819826.1 and WP_051080457.1) | -
FEDCabc: Iron  III  dicitrate transport via ABC system | ATP [cytosol] + H2O [cytosol] + 2 Citrate [extracellular space] + Fe3+ [extracellular space] -> ADP [cytosol] + 2 Citrate [cytosol] + Fe3+ [cytosol] + H+ [cytosol] + Phosphate [cytosol] | several | - | WP_022820145.1 | -
FOLt: Folate transport via proton simport | H+ [extracellular space] + Folate [extracellular space] <-> H+ [cytosol] + Folate [cytosol] | several | - | - | -
FORt2: Formate transport in via proton symport | Formate [extracellular space] + H+ [extracellular space] -> Formate [cytosol] + H+ [cytosol] | several | - | WP_022819529.1 | -
FRUpts: D-fructose transport via PEP:Pyr PTS | Phosphoenolpyruvate [cytosol] + D-Fructose [extracellular space] -> D-Fructose 1-phosphate [cytosol] + Pyruvate [cytosol] | several | - | WP_022819863.1 or (WP_022818905.1 and WP_022819863.1 and WP_022819914.1) | -
FUMt2r: Fumarate reversible transport via symport | Fumarate [extracellular space] + H+ [extracellular space] <-> Fumarate [cytosol] + H+ [cytosol] | several | - | - | -
GALabc: D-galactose transport via ABC system | ATP [cytosol] + H2O [cytosol] + D-Galactose [extracellular space] -> ADP [cytosol] + D-Galactose [cytosol] + H+ [cytosol] + Phosphate [cytosol] | several | 3.6.3.17 | WP_022819103.1 and WP_022819104.1 and WP_022819105.1 | -
GALTpts: Galactitol transport via PEP:Pyr PTS | Phosphoenolpyruvate [cytosol] + Galactitol [extracellular space] -> Galactitol 1-phosphate [cytosol] + Pyruvate [cytosol] | several | - | - | -
GLCURt2r: D-glucuronate transport via proton symport, reversible | D-Glucuronate [extracellular space] + H+ [extracellular space] <-> D-Glucuronate [cytosol] + H+ [cytosol] | several | - | - | -
GLUabc: L-glutamate transport via ABC system | ATP [cytosol] + H2O [cytosol] + L-Glutamate [extracellular space] -> ADP [cytosol] + L-Glutamate [cytosol] + H+ [cytosol] + Phosphate [cytosol] | several | 3.6.3.21 | WP_022818827.1 and WP_022818828.1 | -
GLUt2r: L glutamate transport via proton symport  reversible | L-Glutamate [extracellular space] + H+ [extracellular space] <-> L-Glutamate [cytosol] + H+ [cytosol] | several | - | WP_022818821.1 or WP_022819107.1 | -
GLUt4: Na+/glutamate symport | L-Glutamate [extracellular space] + Sodium [extracellular space] -> L-Glutamate [cytosol] + Sodium [cytosol] | several | - | WP_022819107.1 or WP_022819171.1 | -
GLYBabc: Glycine betaine transport via ABC system | ATP [cytosol] + H2O [cytosol] + Glycine betaine [extracellular space] -> ADP [cytosol] + Glycine betaine [cytosol] + H+ [cytosol] + Phosphate [cytosol] | several | - | WP_022820346.1 and WP_022820347.1 | -
GLYBt2r: Glycine betaine transport via proton symport, reversible | Glycine betaine [extracellular space] + H+ [extracellular space] <-> Glycine betaine [cytosol] + H+ [cytosol] | several | - | - | -
GLYCOGENt: Glycogen transport in | Glycogen [extracellular space] -> Glycogen [cytosol] | several | - | - | -
GLYCt1: Glycerol transport via uniport (facilitated diffusion) | Glycerol [extracellular space] -> Glycerol [cytosol] | several | - | WP_022819557.1 | -
HDCAt2pp: Hexadecanoate transport via proton symport | H+ [periplasm] + Hexadecanoate (n-C16:0) [periplasm] -> H+ [cytosol] + Hexadecanoate (n-C16:0) [cytosol] | several | - | WP_022818960.1 | -
HISt2r: L histidine reversible transport via proton symport | H+ [extracellular space] + L-Histidine [extracellular space] <-> H+ [cytosol] + L-Histidine [cytosol] | several | - | - | -
ID3ACALDt: Indoleacetaldehyde transport  extracellular | Indole 3 acetaldehyde [cytosol] <-> Indole 3 acetaldehyde [extracellular space] | several | - | - | -
ILEabc: L-isoleucine transport via ABC system | ATP [cytosol] + H2O [cytosol] + L-Isoleucine [extracellular space] -> ADP [cytosol] + H+ [cytosol] + L-Isoleucine [cytosol] + Phosphate [cytosol] | several | - | WP_022820316.1 and WP_022820317.1 and WP_022820318.1 and WP_022820319.1 and WP_022820320.1 | -
ILEt2r: L isoleucine reversible transport via proton symport | H+ [extracellular space] + L-Isoleucine [extracellular space] <-> H+ [cytosol] + L-Isoleucine [cytosol] | several | - | WP_022820111.1 | -
INSTt2: Inositol transport in via proton symport | H+ [extracellular space] + Myo-Inositol [extracellular space] <-> H+ [cytosol] + Myo-Inositol [cytosol] | several | - | - | -
LEUabc: L-leucine transport via ABC system | ATP [cytosol] + H2O [cytosol] + L-Leucine [extracellular space] -> ADP [cytosol] + H+ [cytosol] + L-Leucine [cytosol] + Phosphate [cytosol] | several | - | WP_022820316.1 and WP_022820317.1 and WP_022820318.1 and WP_022820319.1 and WP_022820320.1 | -
LEUt2r: L leucine reversible transport via proton symport | H+ [extracellular space] + L-Leucine [extracellular space] <-> H+ [cytosol] + L-Leucine [cytosol] | several | - | WP_022820111.1 | -
MALt10: Malate HNa lactate antiporter | L-Lactate [cytosol] + Sodium [cytosol] + 2 H+ [extracellular space] + L-Malate [extracellular space] -> 2 H+ [cytosol] + L-Malate [cytosol] + L-Lactate [extracellular space] + Sodium [extracellular space] | several | - | WP_022819775.1 | -
MALTabc: Maltose transport via ABC system | ATP [cytosol] + H2O [cytosol] + Maltose [extracellular space] -> ADP [cytosol] + H+ [cytosol] + Maltose [cytosol] + Phosphate [cytosol] | several | 3.6.3.19 | - | -
MAN1Pt6: MAN1P transport inout via proton symport | H+ [extracellular space] + D-Mannose 1-phosphate [extracellular space] <-> H+ [cytosol] + D-Mannose 1-phosphate [cytosol] | several | - | - | -
METabc: L-methionine transport via ABC system | ATP [cytosol] + H2O [cytosol] + L-Methionine [extracellular space] -> ADP [cytosol] + H+ [cytosol] + L-Methionine [cytosol] + Phosphate [cytosol] | several | - | (WP_022819097.1 and WP_026339059.1 and WP_033398296.1) or (WP_022820071.1 and WP_022820217.1 and WP_026339059.1) | -
MGt5: Magnesium transport in/out via permease (no H+) | Magnesium [extracellular space] -> Magnesium [cytosol] | several | - | WP_022819920.1 or WP_022819941.1 | -
MNabc: Manganese transport via ABC system | ATP [cytosol] + H2O [cytosol] + Mn2+ [extracellular space] -> ADP [cytosol] + H+ [cytosol] + Mn2+ [cytosol] + Phosphate [cytosol] | several | 3.6.3.35 | (WP_022818731.1 and WP_022818732.1 and WP_022818734.1) or (WP_022819665.1 and WP_022819666.1 and WP_022819667.1 and WP_022819668.1) | -
NAt3_2: Sodium proton antiporter (H:NA is 2) | Sodium [cytosol] + 2 H+ [extracellular space] -> 2 H+ [cytosol] + Sodium [extracellular space] | several | - | WP_022819796.1 | -
NIabc: Nickel transport via ABC system | ATP [cytosol] + H2O [cytosol] + Nickel [extracellular space] -> ADP [cytosol] + H+ [cytosol] + Nickel [cytosol] + Phosphate [cytosol] | several | 3.6.3.24 | - | -
OAO5t3pp: O-antigen unit (O5) translocase | H+ [periplasm] + Undecaprenyl diphosphate galactose-rhamnose-mannose-abequose-acetyl [cytosol] -> H+ [cytosol] + Undecaprenyl diphosphate galactose-rhamnose-mannose-abequose-acetyl [periplasm] | several | - | - | -
OAO5t3ex: O-antigen unit (O5) translocase | Undecaprenyl diphosphate galactose-rhamnose-mannose-abequose-acetyl [periplasm] -> Undecaprenyl diphosphate galactose-rhamnose-mannose-abequose-acetyl [extracellular space] | several | - | - | -
OCDCAt2pp: Octadecanoate transport via proton symport | H+ [periplasm] + Octadecanoate (n-C18:0) [periplasm] -> H+ [cytosol] + Octadecanoate (n-C18:0) [cytosol] | several | - | WP_022820027.1 | -
OCDCEAt2pp: Octadecenoate transport via proton symport | H+ [periplasm] + Octadecenoate (n-C18:1) [periplasm] -> H+ [cytosol] + Octadecenoate (n-C18:1) [cytosol] | several | - | WP_022820027.1 | -
OXAt: Oxalate transport in via proton symport | H+ [extracellular space] + Oxalate [extracellular space] -> H+ [cytosol] + Oxalate [cytosol] | several | - | - | -
PACt2r | H+ [extracellular space] + Phenylacetic acid [extracellular space] <-> H+ [cytosol] + Phenylacetic acid [cytosol] | several | - | - | -
PIt7: Phosphate transport in/out via three Na+ symporter | 3 Sodium [extracellular space] + Phosphate [extracellular space] -> 3 Sodium [cytosol] + Phosphate [cytosol] | several | - | WP_022820030.1 | -
PROabc: L-proline transport via ABC system | ATP [cytosol] + H2O [cytosol] + L-Proline [extracellular space] -> ADP [cytosol] + H+ [cytosol] + Phosphate [cytosol] + L-Proline [cytosol] | several | - | WP_022820346.1 and WP_022820347.1 | -
PTRCabc: Putrescine transport via ABC system | ATP [cytosol] + H2O [cytosol] + Putrescine [extracellular space] -> ADP [cytosol] + H+ [cytosol] + Phosphate [cytosol] + Putrescine [cytosol] | several | 3.6.3.31 | WP_022818938.1 and WP_022818939.1 and WP_022818940.1 and WP_022819078.1 | -
AGMPTRCtpp: Agmatine/putrescine antiporter (periplasm) | Putrescine [cytosol] + Agmatine [periplasm] <-> Agmatine [cytosol] + Putrescine [periplasm] | several | - | - | -
RNF: Ferredoxin:NAD oxidoreductase ( 2 protons traslocation) | 3 H+ [cytosol] + NAD+ [cytosol] + Ferredoxin (reduced form 4:2) [cytosol] -> NADH [cytosol] + 2 H+ [extracellular space] + Ferredoxin (oxidized form 4:2) [cytosol] | several | - | WP_022819308.1 and WP_022819309.1 and WP_022819310.1 and WP_022819311.1 and WP_022819312.1 and WP_022819313.1 | -
SPMDabc: Spermidine transport via ABC system | ATP [cytosol] + H2O [cytosol] + Spermidine [extracellular space] -> ADP [cytosol] + H+ [cytosol] + Phosphate [cytosol] + Spermidine [cytosol] | several | 3.6.3.31 | WP_022818938.1 and WP_022818939.1 and WP_022818940.1 and WP_022819078.1 | -
St: Sulfur diffusion | Sulfur [extracellular space] <-> Sulfur [cytosol] | several | - | none (spontaneous) | -
TARTRt7: Tartrate/succinate antiporter | Succinate [cytosol] + L-tartrate [extracellular space] <-> L-tartrate [cytosol] + Succinate [extracellular space] | several | - | - | -
VALabc: L-valine transport via ABC system | ATP [cytosol] + H2O [cytosol] + L-Valine [extracellular space] -> ADP [cytosol] + H+ [cytosol] + Phosphate [cytosol] + L-Valine [cytosol] | several | - | WP_022820316.1 and WP_022820317.1 and WP_022820318.1 and WP_022820319.1 and WP_022820320.1 | -
VALt2r: L valine reversible transport via proton symport | H+ [extracellular space] + L-Valine [extracellular space] <-> H+ [cytosol] + L-Valine [cytosol] | several | - | WP_022820111.1 | -
ZNabc: Zinc transport via ABC system | ATP [cytosol] + H2O [cytosol] + Zinc [extracellular space] -> ADP [cytosol] + H+ [cytosol] + Phosphate [cytosol] + Zinc [cytosol] | several | 3.6.3.5 | WP_022818731.1 and WP_022818732.1 and WP_022818734.1 | -
COabc: Cobalt transport via ABC system | ATP [cytosol] + H2O [cytosol] + Co2+ [extracellular space] -> ADP [cytosol] + Co2+ [cytosol] + H+ [cytosol] + Phosphate [cytosol] | several | - | WP_022820357.1 and WP_022820358.1 and WP_022820359.1 | -
COBALTt5: Cobalt (Co+2) transport via diffusion (extracellular to cytoplasm) | Co2+ [cytosol] <-> Co2+ [extracellular space] | several | - | WP_022819941.1 | -

Genes: WP_022818905.1, WP_022818906.1, WP_022819188.1, WP_022820316.1, WP_022820317.1, WP_022820318.1, WP_022820319.1, WP_022820320.1, WP_022818720.1, WP_022819446.1, WP_022820058.1, WP_022820346.1, WP_022820347.1, WP_022820357.1, WP_022820358.1, WP_022820359.1, WP_022819941.1, WP_022820187.1, WP_022819245.1, WP_022819740.1, WP_022819783.1, WP_022818761.1, WP_022819675.1, WP_022819824.1, WP_026339008.1, WP_051080457.1, WP_022819825.1, WP_022819354.1, WP_022820147.1, WP_026338973.1, WP_022819676.1, WP_022819823.1, WP_022819826.1, WP_022820145.1, WP_022819529.1, WP_022819863.1, WP_022819914.1, WP_022819103.1, WP_022819104.1, WP_022819105.1, WP_022818827.1, WP_022818828.1, WP_022818821.1, WP_022819107.1, WP_022819171.1, WP_022819557.1, WP_022818960.1, WP_022820111.1, WP_022819775.1, WP_022819097.1, WP_026339059.1, WP_033398296.1, WP_022820071.1, WP_022820217.1, WP_022819920.1, WP_022818731.1, WP_022818732.1, WP_022818734.1, WP_022819665.1, WP_022819666.1, WP_022819667.1, WP_022819668.1, WP_022819796.1, WP_022820027.1, WP_022820030.1, WP_022818938.1, WP_022818939.1, WP_022818940.1, WP_022819078.1, WP_022819308.1, WP_022819309.1, WP_022819310.1, WP_022819311.1, WP_022819312.1, WP_022819313.1